A KEGG organism pathway
Organism: Saccharolobus solfataricus SARC-B (Prokaryotes > Archaea > Thermoproteota > Saccharolobus)
Genes are placed on KEGG's reference pathway by orthology. The organism may not use every step.

## Reaction sequence 1 (genes listed for only part of it)
1. L-Methionine => S-Adenosyl-L-methionine. Orthophosphate + Diphosphate + S-Adenosyl-L-methionine <=> ATP + L-Methionine + H2O (R00177, EC 2.5.1.6). Catalysed by S-adenosylmethionine synthetase: SULB_1217.
2. S-Adenosyl-L-methionine => S-Adenosyl-L-homocysteine. S-Adenosyl-L-methionine + DNA cytosine <=> S-Adenosyl-L-homocysteine + 5-Methylcytosine in DNA (R04858, EC 2.1.1.37). Catalysed by DNA (cytosine-5)-methyltransferase 1: SULB_1285.
3. S-Adenosyl-L-homocysteine => L-Homocysteine. S-Adenosyl-L-homocysteine + H2O <=> Adenosine + L-Homocysteine (R00192, EC 3.13.2.1). Catalysed by adenosylhomocysteinase: SULB_1839.
4. L-Serine + L-Homocysteine => L-Cystathionine. Reaction R01290. No gene is listed for this step.

## Further reactions
  Tetrahydrofolate <=> 5,10-Methylenetetrahydrofolate. 5,10-Methylenetetrahydrofolate + Glycine + H2O <=> Tetrahydrofolate + L-Serine (R00945, EC 2.1.2.1). Catalysed by glycine hydroxymethyltransferase: SULB_1639.
  Tetrahydrofolate <=> 5,10-Methylenetetrahydrofolate. [Protein]-S8-aminomethyldihydrolipoyllysine + Tetrahydrofolate <=> Dihydrolipoylprotein + 5,10-Methylenetetrahydrofolate + Ammonia (R04125, EC 2.1.2.10). Catalysed by glycine cleavage system T protein (aminomethyltransferase): gcvT (SULB_1932).
  5,10-Methylenetetrahydrofolate <=> Tetrahydrofolate. 5,10-Methylenetetrahydrofolate + dUMP + NADPH + H+ <=> Tetrahydrofolate + dTMP + NADP+ (R06613, EC 2.1.1.148). Catalysed by thymidylate synthase (FAD): thyX (SULB_1341).
  5,10-Methenyltetrahydrofolate => Folinic acid. Folinic acid <=> 5,10-Methenyltetrahydrofolate + H2O (R02300, EC 2.1.2.10). Catalysed by glycine cleavage system T protein (aminomethyltransferase): gcvT.
  Folinic acid => 5,10-Methenyltetrahydrofolate. ATP + Folinic acid + H+ <=> ADP + Orthophosphate + 5,10-Methenyltetrahydrofolate (R02301, EC 6.3.3.2). Catalysed by 5-formyltetrahydrofolate cyclo-ligase: SULB_1481.

## Other genes on the map
  SULB_1931: aminomethyl-transferring glycine dehydrogenase subunit GcvPA [K00282; EC 1.4.4.2]
  SULB_1930: glycine dehydrogenase subunit 2 [K00283; EC 1.4.4.2]
  SULB_0366: NAD(P)/FAD-dependent oxidoreductase [K00382; EC 1.8.1.4]
  SULB_2127: NAD(P)/FAD-dependent oxidoreductase [K00382; EC 1.8.1.4]
  SULB_2390: NAD(P)/FAD-dependent oxidoreductase [K00382; EC 1.8.1.4]
  SULB_2421: dihydrolipoyl dehydrogenase [K00382; EC 1.8.1.4]
  gcvH (SULB_1933): glycine cleavage system protein GcvH [K02437]
  SULB_2068: glycine cleavage system protein H [K02437]
  SULB_2111: glycine cleavage system protein H [K02437]

Name of this pathway: One carbon pool by folate - Saccharolobus solfataricus SARC-B
KEGG pathway ssol00670
Class: Metabolism > Metabolism of cofactors and vitamins

## Modules complete in this genome
  Glycine cleavage system (M00621)
